Reactions with no subsystem in Lactobacillus iners ATCC 55195 (part 1 of 2)
Subsystem of Lactobacillus iners ATCC 55195 (Tjmoutinho/Lactobacillus), a genome-scale metabolic model of Lactobacillus iners ATCC 55195. It holds 226 reactions and 150 genes.

reaction | equation | compartment | EC | gene rule | PMID
N-Acyl-L-aspartate amidohydrolase | H2O + N-Acyl-L-aspartate <-> L-Aspartate + Carboxylic acid | cytosol | 3.5.1.15 | 888801_._3_._peg_._618 | -
aminopeptidase | H2O + gly-asp-L <-> Glycine + L-Aspartate | cytosol | 3.4.13.18 | 888801_._3_._peg_._1024 or 888801_._3_._peg_._756 | -
Gly-Phe aminopeptidase | H2O + Gly-Phe <-> Glycine + L-Phenylalanine | cytosol | 3.4.11.2 | 888801_._3_._peg_._1024 or 888801_._3_._peg_._756 | -
aminopeptidase | H2O + L-alanylglycine <-> Glycine + L-Alanine | cytosol | 3.4.13.18 | 888801_._3_._peg_._1024 or 888801_._3_._peg_._756 | -
Gly-Try aminopeptidase | H2O + Gly-Tyr <-> Glycine + L-Tyrosine | cytosol | 3.4.11.2 | 888801_._3_._peg_._1024 or 888801_._3_._peg_._756 | -
aminopeptidase | H2O + Gly-Gln <-> Glycine + L-Glutamine | cytosol | 3.4.13.18 | 888801_._3_._peg_._1024 or 888801_._3_._peg_._756 | -
Gly-Cys aminopeptidase | H2O + Gly-Cys <-> Glycine + L-Cysteine | cytosol | 3.4.11.2 | 888801_._3_._peg_._1024 or 888801_._3_._peg_._756 | -
methionyl aminopeptidase | H2O + gly-glu-L <-> L-Glutamate + Glycine | cytosol | - | 888801_._3_._peg_._1024 or 888801_._3_._peg_._756 | -
10-Formyltetrahydrofolate:L-glutamate ligase (ADP-forming) | ATP + L-Glutamate + 10-Formyltetrahydrofolate -> ADP + Phosphate + H+ + 10-Formyl-THF-L-glutamate | cytosol | 6.3.2.12, 6.3.2.17 | (888801_._3_._peg_._1083 or 888801_._3_._peg_._751) and (888801_._3_._peg_._1083 or 888801_._3_._peg_._751) | -
methionyl aminopeptidase | H2O + ala-L-glu-L <-> L-Glutamate + L-Alanine | cytosol | - | 888801_._3_._peg_._1024 or 888801_._3_._peg_._756 | -
ATP:L-glutamate 1-phosphotransferase | ATP + L-Glutamate + H+ <-> ADP + L-Glutamyl 1-phosphate | cytosol | 2.7.2.13 | 888801_._3_._peg_._147 | -
GramPositiveBiomass auto biomass | 41.2914 ATP + 0.00793966 NAD + 0.00793966 NADP + 0.00793966 CoA + 0.00793966 FAD + 0.00793966 Pyridoxal phosphate + 0.00793966 S-Adenosyl-L-methionine + 0.261005 L-Glutamate + 0.00793966 Heme + 0.00793966 Mn2+ + 0.409331 Glycine + 0.00793966 Zn2+ + 0.267561 L-Alanine + 0.0424026 GTP + 0.323695 L-Lysine + 0.148326 L-Aspartate + 0.00793966 GSH + 0.00793966 Sulfate + 0.193398 L-Arginine + 0.0261242 CTP + 0.261005 L-Glutamine + 0.216753 L-Serine + 0.00793966 TPP + 0.00793966 Cu2+ + 0.113498 L-Methionine + 0.0282247 UTP + 0.00793966 Ca2+ + 0.0544956 L-Tryptophan + 0.176189 L-Phenylalanine + 41.257 H+ + 0.11104 L-Tyrosine + 0.056954 L-Cysteine + 0.00793966 Tetrahydrofolate + 0.00793966 Cl- + 0.34746 L-Leucine + 0.0182719 dATP + 0.00793966 Putrescine + 0.0819482 L-Histidine + 0.161028 L-Proline + 0.148326 L-Asparagine + 0.00793966 Co2+ + 0.307716 L-Valine + 0.186842 L-Threonine + 0.00793966 Calomide + 0.00793966 10-Formyltetrahydrofolate + 0.00793966 K+ + 0.00793966 Riboflavin + 0.00860646 dGTP + 0.00793966 Mg + 0.00793966 Spermidine + 0.270429 L-Isoleucine + 0.00793966 5-Methyltetrahydrofolate + 0.00860646 dCTP + 0.0182719 TTP + 0.00793966 Siroheme + 0.00180606 Bactoprenyl diphosphate + 0.00793966 Fe2+ + 0.00793966 fe3 + 0.00180606 tcam + 0.00793966 ACP + 0.00793966 2-Demethylmenaquinone 8 + 0.00793966 Menaquinone 8 + 0.00858713 phosphatidylethanolamine dioctadecanoyl + 0.00858713 Phosphatidylglycerol dioctadecanoyl + 0.00793966 Ubiquinone-8 + 0.00180606 Peptidoglycan polymer (n subunits) + 0.00180606 glycerol teichoic acid (n=45), linked, unsubstituted + 0.00180606 glycerol teichoic acid (n=45), linked, D-ala substituted + 0.00180606 glycerol teichoic acid (n=45), linked, glucose substituted + 0.00858713 Diisoheptadecanoylphosphatidylethanolamine + 0.00858713 Dianteisoheptadecanoylphosphatidylethanolamine + 0.00858713 Diisoheptadecanoylphosphatidylglycerol + 0.00858713 Dianteisoheptadecanoylphosphatidylglycerol + 0.00180606 Stearoyllipoteichoic acid (n=24), linked, unsubstituted + 0.00180606 Isoheptadecanoyllipoteichoic acid (n=24), linked, unsubstituted + 0.00180606 Anteisoheptadecanoyllipoteichoic acid (n=24), linked, unsubstituted + 0.00180606 Stearoyllipoteichoic acid (n=24), linked, glucose substituted + 0.00180606 Isoheptadecanoyllipoteichoic acid (n=24), linked, glucose substituted + 0.00180606 Anteisoheptadecanoyllipoteichoic acid (n=24), linked, glucose substituted + 0.00180606 Stearoyllipoteichoic acid (n=24), linked, N-acetyl-D-glucosamine + 0.00180606 Isoheptadecanoyllipoteichoic acid (n=24), linked, N-acetyl-D-glucosamine + 0.00180606 Anteisoheptadecanoyllipoteichoic acid (n=24), linked, N-acetyl-D-glucosamine + 0.00180606 Stearoyllipoteichoic acid (n=24), linked, D-alanine substituted + 0.00180606 Isoheptadecanoyllipoteichoic acid (n=24), linked, D-alanine substituted + 0.00180606 Anteisoheptadecanoyllipoteichoic acid (n=24), linked, D-alanine substituted + 0.00858713 Stearoylcardiolipin (B. subtilis) + 0.00858713 Isoheptadecanoylcardiolipin (B. subtilis) + 0.00858713 Anteisoheptadecanoylcardiolipin (B. subtilis) + Protein biosynthesis + DNA replication + RNA transcription -> 45.354 H2O + 41.257 ADP + 41.2491 Phosphate + 0.184903 PPi + 0.00793966 Dimethylbenzimidazole + 0.00793966 Cobinamide + Biomass + 0.00793966 apo-ACP + 0.00722423 Peptidoglycan polymer (n-1 subunits) | cytosol | - | - | -
Peptidoglycan subunit synthesis | Undecaprenyl-diphospho-N-acetylmuramoyl--N-acetylglucosamine-L-ala-D-glu-meso-2-6-diaminopimeloyl-D-ala-D-ala + Peptidoglycan polymer (n-1 subunits) <-> Bactoprenyl diphosphate + Peptidoglycan polymer (n subunits) | cytosol | - | 888801_._3_._peg_._540 or 888801_._3_._peg_._906 | -
Teichoic acid (D-alanine substituted) export | Prenol-45n teichoic acid-alanine substituted + Peptidoglycan polymer (n-1 subunits) -> H+ + Undecaprenylphosphate + glycerol teichoic acid (n=45), linked, D-ala substituted | cytosol | 3.6.3.40 | - | -
Teichoic acid (unsubstituted) export | Prenol-45n teichoic acid + Peptidoglycan polymer (n-1 subunits) -> H+ + Undecaprenylphosphate + glycerol teichoic acid (n=45), linked, unsubstituted | cytosol | 3.6.3.40 | - | -
Teichoic acid (glucose substituted) export | Prenol-45n teichoic acid-glucose substituted + Peptidoglycan polymer (n-1 subunits) -> H+ + Undecaprenylphosphate + glycerol teichoic acid (n=45), linked, glucose substituted | cytosol | 3.6.3.40 | - | -
methionyl aminopeptidase | H2O + ala-L-Thr-L <-> L-Alanine + L-Threonine | cytosol | - | 888801_._3_._peg_._1024 or 888801_._3_._peg_._756 | -
aminopeptidase | H2O + Ala-Gln <-> L-Alanine + L-Glutamine | cytosol | 3.4.13.18 | 888801_._3_._peg_._1024 or 888801_._3_._peg_._756 | -
aminopeptidase | H2O + ala-L-asp-L <-> L-Alanine + L-Aspartate | cytosol | 3.4.13.18 | 888801_._3_._peg_._1024 or 888801_._3_._peg_._756 | -
aminopeptidase | H2O + Ala-His <-> L-Alanine + L-Histidine | cytosol | 3.4.13.18 | 888801_._3_._peg_._1024 or 888801_._3_._peg_._756 | -
methionyl aminopeptidase | H2O + H+ + met-L-ala-L <-> L-Alanine + L-Methionine | cytosol | - | 888801_._3_._peg_._1024 or 888801_._3_._peg_._756 | -
aminopeptidase | H2O + Gly-Met <-> Glycine + L-Methionine | cytosol | 3.4.13.18 | 888801_._3_._peg_._1024 or 888801_._3_._peg_._756 | -
Gly-Leu aminopeptidase | H2O + Gly-Leu <-> Glycine + L-Leucine | cytosol | 3.4.11.2 | 888801_._3_._peg_._1024 or 888801_._3_._peg_._756 | -
Glycodeoxycholate amidohydrolase | H2O + Glycodeoxycholate <-> Glycine + Deoxycholate | cytosol | 3.5.1.24 | 888801_._3_._peg_._114 | -
methionyl aminopeptidase | H2O + gly-asn-L <-> Glycine + L-Asparagine | cytosol | - | 888801_._3_._peg_._1024 or 888801_._3_._peg_._756 | -
Taurodeoxycholate amidohydrolase | H2O + Taurodeoxycholate <-> Taurine + Deoxycholate | cytosol | 3.5.1.24 | 888801_._3_._peg_._114 | -
thiazole phosphate synthesis | ATP + L-Tyrosine + L-Cysteine + 1-deoxy-D-xylulose5-phosphate -> H2O + CO2 + PPi + AMP + L-Alanine + 2 H+ + 4-Methyl-5--2-phosphoethyl-thiazole + 4-Hydroxy-benzylalcohol | cytosol | - | 888801_._3_._peg_._747 | -
O-Acylcarnitine acylhydrolase | H2O + O-Acylcarnitine <-> Carboxylic acid + H+ + Carnitine | cytosol | 3.1.1.28 | 888801_._3_._peg_._181 | -
isohexadecanoyl-lipoteichoic acid synthesis (n=24), linked, unsubstituted | 24 CDPglycerol + Diglucosyl-1,2 diisohexadecanoylglycerol <-> 24 CMP + 24 H+ + Isohexadecanoyllipoteichoic acid (n=24), linked, unsubstituted | cytosol | 2.7.8.12 | 888801_._3_._peg_._124 | -
isohexadecanoyl-lipoteichoic acid synthesis (n=24), unlinked, D-alanine substituted | 24 ATP + 24 D-Alanine + Isohexadecanoyllipoteichoic acid (n=24), linked, unsubstituted -> 24 PPi + 24 AMP + 48 H+ + Isohexadecanoyllipoteichoic acid (n=24), linked, D-alanine substituted | cytosol | - | 888801_._3_._peg_._455 or 888801_._3_._peg_._456 | -
isohexadecanoyl-lipoteichoic acid synthesis (n=24), linked, glucose substituted | 24 UDP-glucose + Isohexadecanoyllipoteichoic acid (n=24), linked, unsubstituted <-> 24 UDP + Isohexadecanoyllipoteichoic acid (n=24), linked, glucose substituted | cytosol | 2.4.1.52 | 888801_._3_._peg_._121 | -
DNA replication | -> DNA replication | cytosol | - | 888801_._3_._peg_._1007 and 888801_._3_._peg_._1062 and 888801_._3_._peg_._113 and 888801_._3_._peg_._406 and 888801_._3_._peg_._407 and 888801_._3_._peg_._410 and 888801_._3_._peg_._411 and 888801_._3_._peg_._413 and 888801_._3_._peg_._475 and 888801_._3_._peg_._480 and 888801_._3_._peg_._737 and 888801_._3_._peg_._833 and 888801_._3_._peg_._856 and 888801_._3_._peg_._862 and 888801_._3_._peg_._863 and 888801_._3_._peg_._870 and 888801_._3_._peg_._882 and 888801_._3_._peg_._889 and 888801_._3_._peg_._890 | -
ATP:D-ribose-5-phosphate 1-phosphotransferase | ATP + H+ + ribose-5-phosphate <-> ADP + Ribose 1,5-bisphosphate | cytosol | 2.7.1.18 | 888801_._3_._peg_._1108 | -
isohexadecanoyl-phosphatidate cytidylyltransferase | CTP + 1,2-diisohexadecanoyl-sn-glycerol 3-phosphate <-> PPi + H+ + CDP-1,2-diisohexadecanoylglycerol | cytosol | 2.7.7.41 | 888801_._3_._peg_._786 | -
isohexadecanoyl-CDPdiacylglycerol:sn-glycerol-3-phosphate 3-phosphatidyltransferase | Glycerol-3-phosphate + CDP-1,2-diisohexadecanoylglycerol <-> CMP + Diisohexadecanoylphosphatidylglycerophosphate | cytosol | 2.7.8.5 | 888801_._3_._peg_._172 | -
rxn03463 | CMP-N-acetylneuraminate + GT1a <-> CMP + H+ + GQ1 | cytosol | 2.4.99.8 | 888801_._3_._peg_._763 | -
ATP:nucleoside-phosphate phosphotransferase | ATP + Nucleoside phosphate <-> ADP + NDP | cytosol | 2.7.4.4 | 888801_._3_._peg_._1064 | -
CDP-diacylglycerol synthetase (n-C14:1) | CTP + 1,2-ditetradec-7-enoyl-sn-glycerol 3-phosphate <-> PPi + H+ + CDP-1,2-ditetradec-7-enoylglycerol | cytosol | 2.7.7.41 | 888801_._3_._peg_._786 | -
Phosphatidylglycerol synthase (n-C14:1) | Glycerol-3-phosphate + CDP-1,2-ditetradec-7-enoylglycerol <-> CMP + Phosphatidylglycerophosphate ditetradec-7-enoyl | cytosol | 2.7.8.5 | 888801_._3_._peg_._172 | -
Glycerophosphodiester phosphodiesterase (Glycerophosphoglycerol) | H2O + Glycerophosphoglycerol <-> H+ + Glycerol-3-phosphate + Glycerol | cytosol | 3.1.4.46 | 888801_._3_._peg_._8 | -
isopentadecanoyl-CDPdiacylglycerol:sn-glycerol-3-phosphate 3-phosphatidyltransferase | Glycerol-3-phosphate + CDP-1,2-diisopentadecanoylglycerol <-> CMP + Diisopentadecanoylphosphatidylglycerophosphate | cytosol | 2.7.8.5 | 888801_._3_._peg_._172 | -
anteisopentadecanoyl-CDPdiacylglycerol:sn-glycerol-3-phosphate 3-phosphatidyltransferase | Glycerol-3-phosphate + CDP-1,2-dianteisopentadecanoylglycerol <-> CMP + Dianteisopentadecanoylphosphatidylglycerophosphate | cytosol | 2.7.8.5 | 888801_._3_._peg_._172 | -
Phosphatidylglycerol synthase (n-C16:0) | Glycerol-3-phosphate + CDP-1,2-dihexadecanoylglycerol <-> CMP + Phosphatidylglycerophosphate dihexadecanoyl | cytosol | 2.7.8.5 | 888801_._3_._peg_._172 | -
Phosphatidylglycerol synthase (n-C18:1) | Glycerol-3-phosphate + CDP-1,2-dioctadec-11-enoylglycerol <-> CMP + Phosphatidylglycerophosphate dioctadec-11-enoyl | cytosol | 2.7.8.5 | 888801_._3_._peg_._172 | -
Phosphatidylglycerol synthase (n-C18:0) | Glycerol-3-phosphate + CDP-1,2-dioctadecanoylglycerol <-> CMP + Phosphatidylglycerophosphate dioctadecanoyl | cytosol | 2.7.8.5 | 888801_._3_._peg_._172 | -
anteisoheptadecanoyl-CDPdiacylglycerol:sn-glycerol-3-phosphate 3-phosphatidyltransferase | Glycerol-3-phosphate + CDP-1,2-dianteisoheptadecanoylglycerol <-> CMP + Dianteisoheptadecanoylphosphatidylglycerophosphate | cytosol | 2.7.8.5 | 888801_._3_._peg_._172 | -
anteisoheptadecanoyl-Phosphatidylglycerophosphate phosphohydrolase | H2O + Dianteisoheptadecanoylphosphatidylglycerophosphate -> Phosphate + H+ + Dianteisoheptadecanoylphosphatidylglycerol | cytosol | 3.1.3.27 | - | -
anteisoheptadecanoyl-cardiolipin synthase | 2 Dianteisoheptadecanoylphosphatidylglycerol -> Glycerol + Anteisoheptadecanoylcardiolipin (B. subtilis) | cytosol | - | - | -
Phosphatidylglycerol synthase (n-C14:0) | Glycerol-3-phosphate + CDP-1,2-ditetradecanoylglycerol <-> CMP + Phosphatidylglycerophosphate ditetradecanoyl | cytosol | 2.7.8.5 | 888801_._3_._peg_._172 | -
isoheptadecanoyl-CDPdiacylglycerol:sn-glycerol-3-phosphate 3-phosphatidyltransferase | Glycerol-3-phosphate + CDP-1,2-diisoheptadecanoylglycerol <-> CMP + Diisoheptadecanoylphosphatidylglycerophosphate | cytosol | 2.7.8.5 | 888801_._3_._peg_._172 | -
isoheptadecanoyl-Phosphatidylglycerophosphate phosphohydrolase | H2O + Diisoheptadecanoylphosphatidylglycerophosphate -> Phosphate + H+ + Diisoheptadecanoylphosphatidylglycerol | cytosol | 3.1.3.27 | - | -
isoheptadecanoyl-cardiolipin synthase | 2 Diisoheptadecanoylphosphatidylglycerol -> Glycerol + Isoheptadecanoylcardiolipin (B. subtilis) | cytosol | - | - | -
isotetradecanoyl-CDPdiacylglycerol:sn-glycerol-3-phosphate 3-phosphatidyltransferase | Glycerol-3-phosphate + CDP-1,2-diisotetradecanoylglycerol <-> CMP + Diisotetradecanoylphosphatidylglycerophosphate | cytosol | 2.7.8.5 | 888801_._3_._peg_._172 | -
Phosphatidylglycerol synthase (n-C12:0) | Glycerol-3-phosphate + CDP-1,2-didodecanoylglycerol <-> CMP + Phosphatidylglycerophosphate didodecanoyl | cytosol | 2.7.8.5 | 888801_._3_._peg_._172 | -
Phosphatidylglycerol synthase (n-C16:1) | Glycerol-3-phosphate + CDP-1,2-dihexadec-9-enoylglycerol <-> CMP + Phosphatidylglycerophosphate dihexadec-9-enoyl | cytosol | 2.7.8.5 | 888801_._3_._peg_._172 | -
Lysophospholipase L2 (2-acylglycerophosphotidate, n-C18:0) | 2 H+ + Glycerol-3-phosphate + ocdca -> H2O + 2-octadecanoyl-sn-glycerol 3-phosphate | cytosol | 3.1.1.5 | - | -
Phospholipase A1 (phosphatidate, n-C18:0) (periplasm) | H+ + ocdca + 2-octadecanoyl-sn-glycerol 3-phosphate -> H2O + 1,2-dioctadecanoyl-sn-glycerol 3-phosphate | cytosol | 3.1.1.32 | - | -
CDP-diacylglycerol synthetase (n-C18:0) | CTP + 1,2-dioctadecanoyl-sn-glycerol 3-phosphate <-> PPi + H+ + CDP-1,2-dioctadecanoylglycerol | cytosol | 2.7.7.41 | 888801_._3_._peg_._786 | -
diacylglycerol kinase (n-C18:0) | ADP + 1,2-dioctadecanoyl-sn-glycerol 3-phosphate -> ATP + 1,2-Diacyl-sn-glycerol dioctadecanoyl | cytosol | 2.7.1.107 | - | -
stearoyl-UDP-glucosyltransferase (monoglucosyl) | UDP-glucose + 1,2-Diacyl-sn-glycerol dioctadecanoyl -> UDP + Monoglucosyl-1,2 distearoylglycerol | cytosol | - | - | -
stearoyl-UDP-glucosyltransferase (diglucosyl) | UDP-glucose + Monoglucosyl-1,2 distearoylglycerol -> UDP + Diglucosyl-1,2 distearoylglycerol | cytosol | - | - | -
stearoyl-lipoteichoic acid synthesis (n=24), linked, unsubstituted | 24 CDPglycerol + Diglucosyl-1,2 distearoylglycerol <-> 24 CMP + 24 H+ + Stearoyllipoteichoic acid (n=24), linked, unsubstituted | cytosol | 2.7.8.12 | 888801_._3_._peg_._124 | -
stearoyl-lipoteichoic acid synthesis (n=24), linked, glucose substituted | 24 UDP-glucose + Stearoyllipoteichoic acid (n=24), linked, unsubstituted <-> 24 UDP + Stearoyllipoteichoic acid (n=24), linked, glucose substituted | cytosol | 2.4.1.52 | 888801_._3_._peg_._121 | -
stearoyl-lipoteichoic acid synthesis (n=24), unlinked, D-alanine substituted | 24 ATP + 24 D-Alanine + Stearoyllipoteichoic acid (n=24), linked, unsubstituted -> 24 PPi + 24 AMP + 48 H+ + Stearoyllipoteichoic acid (n=24), linked, D-alanine substituted | cytosol | - | 888801_._3_._peg_._455 or 888801_._3_._peg_._456 | -
stearoyl-lipoteichoic acid synthesis (n=24), linked, N-acetylglucosamine substituted | 24 UDP-N-acetylglucosamine + Stearoyllipoteichoic acid (n=24), linked, unsubstituted -> 24 UDP + Stearoyllipoteichoic acid (n=24), linked, N-acetyl-D-glucosamine | cytosol | 2.7.8.- | - | -
anteisoheptadecanoyl-glycerol-3-phosphate O-acyltransferase | Glycerol-3-phosphate + fa12coa -> CoA + 1-anteisoheptadecanoyl-sn-glycerol 3-phosphate | cytosol | 2.3.1.15 | - | -
anteisoheptadecanoyl-1-acylglycerol-3-phosphate O-acyltransferase | fa12coa + 1-anteisoheptadecanoyl-sn-glycerol 3-phosphate -> CoA + H+ + 1,2-dianteisoheptadecanoyl-sn-glycerol 3-phosphate | cytosol | 2.3.1.51 | - | -
anteisoheptadecanoyl-phosphatidate cytidylyltransferase | CTP + 1,2-dianteisoheptadecanoyl-sn-glycerol 3-phosphate <-> PPi + H+ + CDP-1,2-dianteisoheptadecanoylglycerol | cytosol | 2.7.7.41 | 888801_._3_._peg_._786 | -
anteisoheptadecanoyl-CDPdiacylglycerol-serine O-phosphatidyltransferase | L-Serine + CDP-1,2-dianteisoheptadecanoylglycerol -> CMP + 2 H+ + Dianteisoheptadecanoylphosphatidylserine | cytosol | 2.7.8.8 | - | -
anteisoheptadecanoyl-phosphatidylserine decarboxylase | 2 H+ + Dianteisoheptadecanoylphosphatidylserine -> CO2 + Dianteisoheptadecanoylphosphatidylethanolamine | cytosol | 4.1.1.65 | - | -
anteisoheptadecanoyl-Diacylglycerol kinase | ADP + 1,2-dianteisoheptadecanoyl-sn-glycerol 3-phosphate -> ATP + 1,2-Dianteisoheptadecanoyl-sn-glycerol | cytosol | 2.7.1.107 | - | -
anteisoheptadecanoyl-UDP-glucosyltransferase (monoglucosyl) | UDP-glucose + 1,2-Dianteisoheptadecanoyl-sn-glycerol -> UDP + Monoglucosyl-1,2 dianteisoheptadecanoylglycerol | cytosol | - | - | -
anteisoheptadecanoyl-UDP-glucosyltransferase (diglucosyl) | UDP-glucose + Monoglucosyl-1,2 dianteisoheptadecanoylglycerol -> UDP + Diglucosyl-1,2 dianteisoheptadecanoylglycerol | cytosol | - | - | -
anteisoheptadecanoyl-lipoteichoic acid synthesis (n=24), linked, unsubstituted | 24 CDPglycerol + Diglucosyl-1,2 dianteisoheptadecanoylglycerol <-> 24 CMP + 24 H+ + Anteisoheptadecanoyllipoteichoic acid (n=24), linked, unsubstituted | cytosol | 2.7.8.12 | 888801_._3_._peg_._124 | -
anteisoheptadecanoyl-lipoteichoic acid synthesis (n=24), linked, glucose substituted | 24 UDP-glucose + Anteisoheptadecanoyllipoteichoic acid (n=24), linked, unsubstituted <-> 24 UDP + Anteisoheptadecanoyllipoteichoic acid (n=24), linked, glucose substituted | cytosol | 2.4.1.52 | 888801_._3_._peg_._121 | -
anteisoheptadecanoyl-lipoteichoic acid synthesis (n=24), unlinked, D-alanine substituted | 24 ATP + 24 D-Alanine + Anteisoheptadecanoyllipoteichoic acid (n=24), linked, unsubstituted -> 24 PPi + 24 AMP + 48 H+ + Anteisoheptadecanoyllipoteichoic acid (n=24), linked, D-alanine substituted | cytosol | - | 888801_._3_._peg_._455 or 888801_._3_._peg_._456 | -
anteisoheptadecanoyl-lipoteichoic acid synthesis (n=24), linked, N-acetylglucosamine substituted | 24 UDP-N-acetylglucosamine + Anteisoheptadecanoyllipoteichoic acid (n=24), linked, unsubstituted -> 24 UDP + Anteisoheptadecanoyllipoteichoic acid (n=24), linked, N-acetyl-D-glucosamine | cytosol | 2.7.8.- | - | -
isoheptadecanoyl-glycerol-3-phosphate O-acyltransferase | Glycerol-3-phosphate + fa11coa -> CoA + 1-isoheptadecanoyl-sn-glycerol 3-phosphate | cytosol | 2.3.1.15 | - | -
isoheptadecanoyl-1-acylglycerol-3-phosphate O-acyltransferase | fa11coa + 1-isoheptadecanoyl-sn-glycerol 3-phosphate -> CoA + H+ + 1,2-diisoheptadecanoyl-sn-glycerol 3-phosphate | cytosol | 2.3.1.51 | - | -
isoheptadecanoyl-phosphatidate cytidylyltransferase | CTP + 1,2-diisoheptadecanoyl-sn-glycerol 3-phosphate <-> PPi + H+ + CDP-1,2-diisoheptadecanoylglycerol | cytosol | 2.7.7.41 | 888801_._3_._peg_._786 | -
isoheptadecanoyl-CDPdiacylglycerol-serine O-phosphatidyltransferase | L-Serine + CDP-1,2-diisoheptadecanoylglycerol -> CMP + 2 H+ + Diisoheptadecanoylphosphatidylserine | cytosol | 2.7.8.8 | - | -
isoheptadecanoyl-phosphatidylserine decarboxylase | 2 H+ + Diisoheptadecanoylphosphatidylserine -> CO2 + Diisoheptadecanoylphosphatidylethanolamine | cytosol | 4.1.1.65 | - | -
isoheptadecanoyl-Diacylglycerol kinase | ADP + 1,2-diisoheptadecanoyl-sn-glycerol 3-phosphate -> ATP + 1,2-Diisoheptadecanoyl-sn-glycerol | cytosol | 2.7.1.107 | - | -
isoheptadecanoyl-UDP-glucosyltransferase (monoglucosyl) | UDP-glucose + 1,2-Diisoheptadecanoyl-sn-glycerol -> UDP + Monoglucosyl-1,2 diisoheptadecanoylglycerol | cytosol | - | - | -
isoheptadecanoyl-UDP-glucosyltransferase (diglucosyl) | UDP-glucose + Monoglucosyl-1,2 diisoheptadecanoylglycerol -> UDP + Diglucosyl-1,2 diisoheptadecanoylglycerol | cytosol | - | - | -
isoheptadecanoyl-lipoteichoic acid synthesis (n=24), linked, unsubstituted | 24 CDPglycerol + Diglucosyl-1,2 diisoheptadecanoylglycerol <-> 24 CMP + 24 H+ + Isoheptadecanoyllipoteichoic acid (n=24), linked, unsubstituted | cytosol | 2.7.8.12 | 888801_._3_._peg_._124 | -
isoheptadecanoyl-lipoteichoic acid synthesis (n=24), linked, glucose substituted | 24 UDP-glucose + Isoheptadecanoyllipoteichoic acid (n=24), linked, unsubstituted <-> 24 UDP + Isoheptadecanoyllipoteichoic acid (n=24), linked, glucose substituted | cytosol | 2.4.1.52 | 888801_._3_._peg_._121 | -
isoheptadecanoyl-lipoteichoic acid synthesis (n=24), unlinked, D-alanine substituted | 24 ATP + 24 D-Alanine + Isoheptadecanoyllipoteichoic acid (n=24), linked, unsubstituted -> 24 PPi + 24 AMP + 48 H+ + Isoheptadecanoyllipoteichoic acid (n=24), linked, D-alanine substituted | cytosol | - | 888801_._3_._peg_._455 or 888801_._3_._peg_._456 | -
isoheptadecanoyl-lipoteichoic acid synthesis (n=24), linked, N-acetylglucosamine substituted | 24 UDP-N-acetylglucosamine + Isoheptadecanoyllipoteichoic acid (n=24), linked, unsubstituted -> 24 UDP + Isoheptadecanoyllipoteichoic acid (n=24), linked, N-acetyl-D-glucosamine | cytosol | 2.7.8.- | - | -
rxn03185 | CMP-N-acetylneuraminate + GD1a <-> CMP + H+ + GT1b | cytosol | 2.4.99.8 | 888801_._3_._peg_._763 | -
ATP:sedoheptulose 1-phosphotransferase | ATP + Volemulose <-> ADP + Sedoheptulose 1-phosphate | cytosol | 2.7.1.3 | 888801_._3_._peg_._589 | -
reduced-riboflavin:NAD+ oxidoreductase | NADH + 2 H+ + Riboflavin <-> NAD + Reduced riboflavin | cytosol | 1.5.1.30, 1.5.1.41 | 888801_._3_._peg_._760 | -
NAD kinase (dTTP) | NAD + TTP <-> NADP + H+ + dTDP | cytosol | 2.7.1.23 | 888801_._3_._peg_._184 | -
methionyl aminopeptidase | H2O + gly-pro-L -> Glycine + L-Proline | cytosol | - | 888801_._3_._peg_._1024 or 888801_._3_._peg_._756 | -
isotetradecanoyl-phosphatidate cytidylyltransferase | CTP + 1,2-diisotetradecanoyl-sn-glycerol 3-phosphate <-> PPi + H+ + CDP-1,2-diisotetradecanoylglycerol | cytosol | 2.7.7.41 | 888801_._3_._peg_._786 | -
lactate oxidation | L-Lactate + Ubiquinone-8 -> Pyruvate + Ubiquinol-8 | cytosol | 1.1.2.3 | 888801_._3_._peg_._128 or 888801_._3_._peg_._223 | -
Biuret amidohydrolase | H2O + H+ + Biuret <-> CO2 + NH3 + Urea | cytosol | 3.5.1.84 | 888801_._3_._peg_._824 | -
Undecaprenyl-diphospho-N-acetylmuramoyl-(N-acetylglucosamine)- | ATP + NH3 + Undecaprenyl-diphospho-N-acetylmuramoyl-(N-acetylglucosamine)-L-alanyl-D-glutamyl-L-lysyl-D-alanyl-D-alanine -> ADP + Phosphate + H+ + Undecaprenyl-diphospho-N-acetylmuramoyl-(N-acetylglucosamine)-L-alanyl-D-glutaminyl-L-lysyl-D-alanyl-D-alanine | cytosol | 6.3.1.2 | 888801_._3_._peg_._966 | -
guanylate kinase (GMP:dATP) | H+ + dATP + GMP <-> GDP + dADP | cytosol | - | 888801_._3_._peg_._1064 | -
rxn03282 | NAD + 5beta-Cholestane-3alpha,7alpha,26-triol <-> NADH + H+ + 3alpha,7alpha-Dihydroxy-5beta-cholestan-26-al | cytosol | 1.1.1.1 | 888801_._3_._peg_._656 | -
Isomaltose 6-alpha-D-glucanohydrolase | H2O + Brachiose -> 2 D-Glucose | cytosol | 3.2.1.10 | 888801_._3_._peg_._640 | -
Maltodextrin glucosidase (maltopentaose) | H2O + Maltopentaose <-> D-Glucose + Maltotetraose | cytosol | - | 888801_._3_._peg_._640 | -
Maltodextrin glucosidase (maltohexaose) | H2O + Maltohexaose <-> D-Glucose + Maltopentaose | cytosol | - | 888801_._3_._peg_._640 | -
Maltodextrin glucosidase (maltotetraose) | H2O + Maltotetraose <-> D-Glucose + Amylotriose | cytosol | - | 888801_._3_._peg_._640 | -
D-glucose aldose-ketose-isomerase | D-Glucose <-> D-Fructose | cytosol | 5.3.1.5 | 888801_._3_._peg_._1113 | -
Maltodextrin glucosidase (maltoheptaose) | H2O + Maltoheptaose <-> D-Glucose + Maltohexaose | cytosol | - | 888801_._3_._peg_._640 | -
RNA transcription | -> RNA transcription | cytosol | - | 888801_._3_._peg_._208 and 888801_._3_._peg_._209 and 888801_._3_._peg_._275 and 888801_._3_._peg_._382 and 888801_._3_._peg_._383 and 888801_._3_._peg_._403 and 888801_._3_._peg_._736 and 888801_._3_._peg_._792 and 888801_._3_._peg_._933 | -